Ascorbate and aldarate metabolism in Klebsiella pneumoniae subsp. pneumoniae (strain ATCC 700721 / MGH 78578)
Subsystem of Path2Models BMID000000140525, a genome-scale metabolic model of Klebsiella pneumoniae subsp. pneumoniae (strain ATCC 700721 / MGH 78578). It holds 14 reactions and 24 genes.
The model assigns no subsystems; reactions are grouped by the KEGG pathway of their KEGG reaction, so a group may be only a fragment of its pathway. Arrows are two-way because the pipeline did not curate directions.

1. L-ribulose-5-phosphate 4-epimerase, EC 5.1.3.4
   D-xylulose 5-phosphate(2-) ⇌ L-ribulose 5-phosphate(2-)  (intracellular)
   Genes: KPN_00060 or KPN_04591

2. L-ribulose-5-phosphate 3-epimerase, EC 5.-.-.-, 5.1.3.1, 5.1.3.22
   L-xylulose 5-phosphate(2-) ⇌ L-ribulose 5-phosphate(2-)  (intracellular)
   Genes: KPN_04590

3. 2,5-dioxopentanoate:NADP+ 5-oxidoreductase, EC 1.2.1.-, 1.2.1.26, 1.2.1.3
   H2O + NADP(+) + 2,5-dioxopentanoate ⇌ 2 H(+) + 2-oxoglutarate + NADPH  (intracellular)
   Genes: KPN_02991

4. R07671, EC 2.7.1.69
   ascorbate + Protein N(pi)-phospho-L-histidine ⇌ Protein histidine + L-ascorbate-6-phosphate  (intracellular)
   Genes: KPN_00137 or KPN_00351 or KPN_00352 or KPN_00353 or KPN_01745 or KPN_01746 or KPN_01747 or KPN_04194 or KPN_04195 or KPN_04197 or KPN_04586 or KPN_04587 or KPN_04588

5. R07677, EC 3.1.1.-
   H2O + L-ascorbate-6-phosphate ⇌ H(+) + 3-dehydro-L-gulonate 6-phosphate  (intracellular)
   Genes: KPN_04585

6. 3-dehydro-L-gulonate-6-phosphate carboxy-lyase, EC 4.1.1.85
   H(+) + 3-dehydro-L-gulonate 6-phosphate ⇌ L-xylulose 5-phosphate(2-) + CO(2)  (intracellular)
   Genes: KPN_04589

7. R03277, EC 4.1.2.20
   pyruvate + 2-hydroxy-3-oxopropanoate ⇌ 2-dehydro-3-deoxy-D-glucarate(2-)  (intracellular)
   Genes: KPN_03538

8. D-glucarate hydro-lyase, EC 4.2.1.40
   H2O + 2-dehydro-3-deoxy-D-glucarate(2-) ⇌ D-glucarate  (intracellular)
   Genes: KPN_03130

9. D-Glucarate hydro-lyase, EC 4.2.1.40
   H2O + 5-dehydro-4-deoxy-D-glucarate(2-) ⇌ D-glucarate  (intracellular)
   Genes: KPN_03130

10. D-Glucuronolactone:NAD+ oxidoreductase, EC 1.2.1.3
   3 H(+) + NADH(2-) + D-glucarate ⇌ D-glucurono-6,3-lactone + 2 H2O + NAD(+)  (intracellular)
   Genes: KPN_02991

11. UDP-glucose:NAD+ 6-oxidoreductase, EC 1.1.1.22
   H2O + UDP-D-glucose(2-) + 2 NAD(+) ⇌ 3 H(+) + 2 NADH(2-) + UDP-alpha-D-glucuronate(3-)  (intracellular)
   Genes: KPN_02493

12. 5-Dehydro-4-deoxy-D-glucarate tartronate-semialdehyde-lyase, EC 4.1.2.20
   pyruvate + 2-hydroxy-3-oxopropanoate ⇌ 5-dehydro-4-deoxy-D-glucarate(2-)  (intracellular)
   Genes: KPN_03538

13. galactarate hydro-lyase (5-dehydro-4-deoxy-D-glucarate-forming), EC 4.2.1.42
   H2O + 5-dehydro-4-deoxy-D-glucarate(2-) ⇌ D-galactarate  (intracellular)
   Genes: KPN_03540

14. L-Gulono-1,4-lactone lactonohydrolase, EC 3.1.1.17, 3.1.1.25
   H2O + L-gulono-1,4-lactone ⇌ H(+) + L-gulonate  (intracellular)
   Genes: KPN_03982

Genes: KPN_00060, KPN_04591, KPN_02493, KPN_02991, KPN_00137, KPN_00351, KPN_00352, KPN_00353, KPN_01745, KPN_01746, KPN_01747, KPN_04194, KPN_04195, KPN_04197, KPN_04586, KPN_04587, KPN_04588, KPN_04585, KPN_04589, KPN_04590, KPN_03538, KPN_03130, KPN_03540, KPN_03982